One subsystem of AGORA2 Escherichia coli 2733950, a genome-scale metabolic model of Escherichia coli 2733950, version 2.01: 1162 reactions (part 2 of 6).

- Adenosylcobalamin [extracellular space] <=> Adenosylcobalamin [periplasm]. Adenosylcobalamin diffusion extracellular to periplasm, no gene assigned.
- Adenosylcobalamin [periplasm] + ATP [cytosol] + H2O [cytosol] => Adenosylcobalamin [cytosol] + ADP [cytosol] + H+ [cytosol] + phosphate [cytosol]. Adenosylcobalamin transport via ABC system, periplasmatic, no gene assigned.
- Adenosylcobalamin [cytosol] => Adenosylcobalamin [periplasm]. Release of B12 by SIMPle Diffusion, periplasmatic, no gene assigned.
- 2-Oxoglutarate [extracellular space] <=> 2-Oxoglutarate [periplasm]. 2-Oxoglutarate diffusion extracellular to periplasm, no gene assigned.
- 2-Oxoglutarate [periplasm] + H+ [periplasm] <=> 2-Oxoglutarate [cytosol] + H+ [cytosol]. 2-oxoglutarate reversible transport via symport, periplasmatic, no gene assigned.
- L-alanyl-L-aspartate [extracellular space] <=> L-alanyl-L-aspartate [periplasm]. L-alanyl-L-aspartate diffusion extracellular to periplasm, no gene assigned.
- L-alanyl-L-aspartate [periplasm] + ATP [cytosol] + H2O [cytosol] => ADP [cytosol] + L-alanyl-L-aspartate [cytosol] + H+ [cytosol] + phosphate [cytosol]. L-alanyl-L-aspartate transport via ABC system, periplasmatic, no gene assigned.
- L-alanyl-L-glutamine [extracellular space] <=> L-alanyl-L-glutamine [periplasm]. L-alanyl-L-glutamine diffusion extracellular to periplasm, no gene assigned.
- L-alanyl-L-glutamine [periplasm] + ATP [cytosol] + H2O [cytosol] => ADP [cytosol] + L-alanyl-L-glutamine [cytosol] + H+ [cytosol] + phosphate [cytosol]. L-alanyl-L-glutamine transport via ABC system, periplasmatic, no gene assigned.
- L-alanyl-L-glutamate [extracellular space] <=> L-alanyl-L-glutamate [periplasm]. L-alanyl-L-glutamate diffusion extracellular to periplasm, no gene assigned.
- L-alanyl-L-glutamate [periplasm] + ATP [cytosol] + H2O [cytosol] => ADP [cytosol] + L-alanyl-L-glutamate [cytosol] + H+ [cytosol] + phosphate [cytosol]. L-alanyl-L-glutamate transport via ABC system, periplasmatic, no gene assigned.
- L-alanylglycine [extracellular space] <=> L-alanylglycine [periplasm]. L-alanylglycine diffusion extracellular to periplasm, no gene assigned.
- L-alanylglycine [periplasm] + ATP [cytosol] + H2O [cytosol] => ADP [cytosol] + L-alanylglycine [cytosol] + H+ [cytosol] + phosphate [cytosol]. L-alanylglycine transport via ABC system, periplasmatic, no gene assigned.
- L-alanyl-L-histidine [extracellular space] <=> L-alanyl-L-histidine [periplasm]. L-alanyl-L-histidine diffusion extracellular to periplasm, no gene assigned.
- L-alanyl-L-histidine [periplasm] + ATP [cytosol] + H2O [cytosol] => ADP [cytosol] + L-alanyl-L-histidine [cytosol] + H+ [cytosol] + phosphate [cytosol]. L-alanyl-L-histidine transport via ABC system, periplasmatic, no gene assigned.
- L-alanyl-L-leucine [extracellular space] <=> L-alanyl-L-leucine [periplasm]. L-alanyl-L-leucine diffusion extracellular to periplasm, no gene assigned.
- L-alanyl-L-leucine [periplasm] + ATP [cytosol] + H2O [cytosol] => ADP [cytosol] + L-alanyl-L-leucine [cytosol] + H+ [cytosol] + phosphate [cytosol]. L-alanyl-L-leucine transport via ABC system, periplasmatic, no gene assigned.
- L-alanyl-L-threonine [extracellular space] <=> L-alanyl-L-threonine [periplasm]. L-alanyl-L-threonine diffusion extracellular to periplasm, no gene assigned.
- L-alanyl-L-threonine [periplasm] + ATP [cytosol] + H2O [cytosol] => ADP [cytosol] + L-alanyl-L-threonine [cytosol] + H+ [cytosol] + phosphate [cytosol]. L-alanyl-L-threonine transport via ABC system, periplasmatic, no gene assigned.
- D-alanine [extracellular space] <=> D-alanine [periplasm]. D-alanine diffusion extracellular to periplasm, no gene assigned.
- D-alanine [periplasm] + H+ [periplasm] <=> D-alanine [cytosol] + H+ [cytosol]. D-Alanine Transport via Proton Symport, periplasmatic, no gene assigned.
- L-alanine [extracellular space] <=> L-alanine [periplasm]. L-alanine diffusion extracellular to periplasm, no gene assigned.
- L-alanine [periplasm] <=> L-alanine [cytosol]. Transport of Alanine via Pat4, periplasmatic, no gene assigned.
- L-alanine [periplasm] + H+ [periplasm] => L-alanine [cytosol] + H+ [cytosol]. L-alanine transport in via proton symport, periplasmatic, no gene assigned.
- Allantoin [extracellular space] <=> Allantoin [periplasm]. Allantoin diffusion extracellular to periplasm, no gene assigned.
- Allantoin [periplasm] + H+ [periplasm] <=> Allantoin [cytosol] + H+ [cytosol]. Allatoin transport in via proton symport, periplasmatic, no gene assigned.
- 4-Hydroxyalprazolam Glucuronide [extracellular space] <=> 4-Hydroxyalprazolam Glucuronide [periplasm]. 4-Hydroxyalprazolam Glucuronide diffusion extracellular to periplasm, no gene assigned.
- 4-Hydroxyalprazolam Glucuronide [periplasm] + H+ [periplasm] => 4-Hydroxyalprazolam Glucuronide [cytosol] + H+ [cytosol]. Glucuronate transport in via proton symport 4-Hydroxyalprazolam Glucuronide, periplasmatic, no gene assigned.
- 4-Hydroxyalprazolam [cytosol] => 4-Hydroxyalprazolam [periplasm]. beta-glucuronidase reaction product export 4-Hydroxyalprazolam, periplasmatic, no gene assigned.
- 4-Hydroxyalprazolam [extracellular space] <=> 4-Hydroxyalprazolam [periplasm]. 4-Hydroxyalprazolam diffusion extracellular to periplasm, no gene assigned.
- Alpha-Hydroxyalprazolam Glucuronide [extracellular space] <=> Alpha-Hydroxyalprazolam Glucuronide [periplasm]. Alpha-Hydroxyalprazolam Glucuronide diffusion extracellular to periplasm, no gene assigned.
- Alpha-Hydroxyalprazolam Glucuronide [periplasm] + H+ [periplasm] => Alpha-Hydroxyalprazolam Glucuronide [cytosol] + H+ [cytosol]. Glucuronate transport in via proton symport Alpha-Hydroxyalprazolam Glucuronide, periplasmatic, no gene assigned.
- Alpha-Hydroxyalprazolam [cytosol] => Alpha-Hydroxyalprazolam [periplasm]. beta-glucuronidase reaction product export Alpha-Hydroxyalprazolam, periplasmatic, no gene assigned.
- Alpha-Hydroxyalprazolam [extracellular space] <=> Alpha-Hydroxyalprazolam [periplasm]. Alpha-Hydroxyalprazolam diffusion extracellular to periplasm, no gene assigned.
- Desmethylalfentanil Glucuronide (AM14 Glucuronide) [extracellular space] <=> Desmethylalfentanil Glucuronide (AM14 Glucuronide) [periplasm]. Desmethylalfentanil Glucuronide (AM14 Glucuronide) diffusion extracellular to periplasm, no gene assigned.
- Desmethylalfentanil Glucuronide (AM14 Glucuronide) [periplasm] + H+ [periplasm] => Desmethylalfentanil Glucuronide (AM14 Glucuronide) [cytosol] + H+ [cytosol]. Glucuronate transport in via proton symport Desmethylalfentanil Glucuronide (AM14 Glucuronide), periplasmatic, no gene assigned.
- Desmethylalfentanil (AM14) [cytosol] => Desmethylalfentanil (AM14) [periplasm]. beta-glucuronidase reaction product export Desmethylalfentanil (AM14), periplasmatic, no gene assigned.
- Desmethylalfentanil (AM14) [extracellular space] <=> Desmethylalfentanil (AM14) [periplasm]. Desmethylalfentanil (AM14) diffusion extracellular to periplasm, no gene assigned.
- AM1c (cyclosporine) [cytosol] => AM1c (cyclosporine) [periplasm]. beta-glucuronidase reaction product export AM1c (cyclosporine), periplasmatic, no gene assigned.
- AM1c (cyclosporine) [extracellular space] <=> AM1c (cyclosporine) [periplasm]. AM1c (cyclosporine) diffusion extracellular to periplasm, no gene assigned.
- AM1c-glucuronide (cyclosporine) [extracellular space] <=> AM1c-glucuronide (cyclosporine) [periplasm]. AM1c-glucuronide (cyclosporine) diffusion extracellular to periplasm, no gene assigned.
- AM1c-glucuronide (cyclosporine) [periplasm] + H+ [periplasm] => AM1c-glucuronide (cyclosporine) [cytosol] + H+ [cytosol]. Glucuronate transport in via proton symport AM1c-glucuronide (cyclosporine), periplasmatic, no gene assigned.
- N-(4-Hydroxyphenyl)Propanamide Glucuronide (AM5 Glucuronide) [extracellular space] <=> N-(4-Hydroxyphenyl)Propanamide Glucuronide (AM5 Glucuronide) [periplasm]. N-(4-Hydroxyphenyl)Propanamide Glucuronide (AM5 Glucuronide) diffusion extracellular to periplasm, no gene assigned.
- N-(4-Hydroxyphenyl)Propanamide Glucuronide (AM5 Glucuronide) [periplasm] + H+ [periplasm] => N-(4-Hydroxyphenyl)Propanamide Glucuronide (AM5 Glucuronide) [cytosol] + H+ [cytosol]. Glucuronate transport in via proton symport N-(4-Hydroxyphenyl)Propanamide Glucuronide (AM5 Glucuronide), periplasmatic, no gene assigned.
- N-(4-Hydroxyphenyl)Propanamide (AM5) [cytosol] => N-(4-Hydroxyphenyl)Propanamide (AM5) [periplasm]. beta-glucuronidase reaction product export N-(4-Hydroxyphenyl)Propanamide (AM5), periplasmatic, no gene assigned.
- N-(4-Hydroxyphenyl)Propanamide (AM5) [extracellular space] <=> N-(4-Hydroxyphenyl)Propanamide (AM5) [periplasm]. N-(4-Hydroxyphenyl)Propanamide (AM5) diffusion extracellular to periplasm, no gene assigned.
- Desmethylnoralfentanil Glucuronide (AM6 Glucuronide) [extracellular space] <=> Desmethylnoralfentanil Glucuronide (AM6 Glucuronide) [periplasm]. Desmethylnoralfentanil Glucuronide (AM6 Glucuronide) diffusion extracellular to periplasm, no gene assigned.
- Desmethylnoralfentanil Glucuronide (AM6 Glucuronide) [periplasm] + H+ [periplasm] => Desmethylnoralfentanil Glucuronide (AM6 Glucuronide) [cytosol] + H+ [cytosol]. Glucuronate transport in via proton symport Desmethylnoralfentanil Glucuronide (AM6 Glucuronide), periplasmatic, no gene assigned.
- Desmethylnoralfentanil (AM6) [cytosol] => Desmethylnoralfentanil (AM6) [periplasm]. beta-glucuronidase reaction product export Desmethylnoralfentanil (AM6), periplasmatic, no gene assigned.
- Desmethylnoralfentanil (AM6) [extracellular space] <=> Desmethylnoralfentanil (AM6) [periplasm]. Desmethylnoralfentanil (AM6) diffusion extracellular to periplasm, no gene assigned.
- Carboxylamiodarone Glucuronide (M19) [extracellular space] <=> Carboxylamiodarone Glucuronide (M19) [periplasm]. Carboxylamiodarone Glucuronide (M19) diffusion extracellular to periplasm, no gene assigned.
- Carboxylamiodarone Glucuronide (M19) [periplasm] + H+ [periplasm] => Carboxylamiodarone Glucuronide (M19) [cytosol] + H+ [cytosol]. Glucuronate transport in via proton symport Carboxylamiodarone Glucuronide (M19), periplasmatic, no gene assigned.
- Carboxylamiodarone (M12) [cytosol] => Carboxylamiodarone (M12) [periplasm]. beta-glucuronidase reaction product export Carboxylamiodarone (M12), periplasmatic, no gene assigned.
- Carboxylamiodarone (M12) [extracellular space] <=> Carboxylamiodarone (M12) [periplasm]. Carboxylamiodarone (M12) diffusion extracellular to periplasm, no gene assigned.
- Amiodarone Glucuronide (M16) [extracellular space] <=> Amiodarone Glucuronide (M16) [periplasm]. Amiodarone Glucuronide (M16) diffusion extracellular to periplasm, no gene assigned.
- Amiodarone Glucuronide (M16) [periplasm] + H+ [periplasm] => Amiodarone Glucuronide (M16) [cytosol] + H+ [cytosol]. Glucuronate transport in via proton symport Amiodarone Glucuronide (M16), periplasmatic, no gene assigned.
- Amiodarone [cytosol] => Amiodarone [periplasm]. beta-glucuronidase reaction product export Amiodarone, periplasmatic, no gene assigned.
- Amiodarone [extracellular space] <=> Amiodarone [periplasm]. Amiodarone diffusion extracellular to periplasm, no gene assigned.
- Amantadine M6 Glucuronide [extracellular space] <=> Amantadine M6 Glucuronide [periplasm]. Amantadine M6 Glucuronide diffusion extracellular to periplasm, no gene assigned.
- Amantadine M6 Glucuronide [periplasm] + H+ [periplasm] => Amantadine M6 Glucuronide [cytosol] + H+ [cytosol]. Glucuronate transport in via proton symport Amantadine M6 Glucuronide, periplasmatic, no gene assigned.
- Oxidation Product Of M3 M6 [cytosol] => Oxidation Product Of M3 M6 [periplasm]. beta-glucuronidase reaction product export Oxidation Product Of M3 M6, periplasmatic, no gene assigned.
- Oxidation Product Of M3 M6 [extracellular space] <=> Oxidation Product Of M3 M6 [periplasm]. Oxidation Product Of M3 M6 diffusion extracellular to periplasm, no gene assigned.
- 4-Aminobenzoylglycine Glucuronide [extracellular space] <=> 4-Aminobenzoylglycine Glucuronide [periplasm]. 4-Aminobenzoylglycine Glucuronide diffusion extracellular to periplasm, no gene assigned.
- 4-Aminobenzoylglycine Glucuronide [periplasm] + H+ [periplasm] => 4-Aminobenzoylglycine Glucuronide [cytosol] + H+ [cytosol]. Glucuronate transport in via proton symport 4-Aminobenzoylglycine Glucuronide, periplasmatic, no gene assigned.
- 4-Aminobenzoylglycine [cytosol] => 4-Aminobenzoylglycine [periplasm]. beta-glucuronidase reaction product export 4-Aminobenzoylglycine, periplasmatic, no gene assigned.
- 4-Aminobenzoylglycine [extracellular space] <=> 4-Aminobenzoylglycine [periplasm]. 4-Aminobenzoylglycine diffusion extracellular to periplasm, no gene assigned.
- 7-Amino Nitrozepam [extracellular space] <=> 7-Amino Nitrozepam [periplasm]. 7-Amino Nitrozepam diffusion extracellular to periplasm, no gene assigned.
- L-arabinose [extracellular space] <=> L-arabinose [periplasm]. L-arabinose diffusion extracellular to periplasm, no gene assigned.
- L-arabinose [periplasm] + ATP [cytosol] + H2O [cytosol] => ADP [cytosol] + L-arabinose [cytosol] + H+ [cytosol] + phosphate [cytosol]. L-arabinose transport via ABC system, periplasmatic (EC 3.6.3.17), no gene assigned.
- L-arabinose [periplasm] + H+ [periplasm] <=> L-arabinose [cytosol] + H+ [cytosol]. L-arabinose transport via proton symport, periplasmatic, no gene assigned.
- Arbutin [extracellular space] <=> Arbutin [periplasm]. Arbutin diffusion extracellular to periplasm, no gene assigned.
- Arbutin [periplasm] + Phosphoenolpyruvate [cytosol] => Arbutin 6-phosphate [cytosol] + Pyruvate [cytosol]. arbutin transport via PEP:Pyr PTS, periplasmatic, no gene assigned.
- L-arginine [extracellular space] <=> L-arginine [periplasm]. L-arginine diffusion extracellular to periplasm, no gene assigned.
- L-arginine [periplasm] + Ornithine [cytosol] <=> L-arginine [cytosol] + Ornithine [periplasm]. Y+Lat2 Utilized Transport, periplasmatic, no gene assigned.
- ATP [cytosol] + H2O [cytosol] + Ornithine [periplasm] => ADP [cytosol] + H+ [cytosol] + Ornithine [cytosol] + phosphate [cytosol]. ornithine transport via ABC system, periplasmatic (EC 3.6.3.21), no gene assigned.
- Ornithine [cytosol] + Putrescine [periplasm] <=> Ornithine [periplasm] + Putrescine [cytosol]. putrescine/ornithine antiporter, periplasmatic, no gene assigned.
- Ornithine [extracellular space] <=> Ornithine [periplasm]. Ornithine diffusion extracellular to periplasm, no gene assigned.
- Putrescine [cytosol] => Putrescine [periplasm]. putrescine excretion (cytosol to extracellular), periplasmatic, no gene assigned.
- ATP [cytosol] + H2O [cytosol] + Putrescine [periplasm] => ADP [cytosol] + H+ [cytosol] + phosphate [cytosol] + Putrescine [cytosol]. Putrescine-ABC transport, periplasmatic (EC 3.6.3.31), no gene assigned.
- H+ [periplasm] + Putrescine [periplasm] => H+ [cytosol] + Putrescine [cytosol]. putrescine transport in via proton symport, periplasmatic, no gene assigned.
- Putrescine [extracellular space] <=> Putrescine [periplasm]. Putrescine diffusion extracellular to periplasm, no gene assigned.
- L-asparagine [extracellular space] <=> L-asparagine [periplasm]. L-asparagine diffusion extracellular to periplasm, no gene assigned.
- L-asparagine [periplasm] + H+ [periplasm] <=> L-asparagine [cytosol] + H+ [cytosol]. L-asparagine reversible transport via proton symport, periplasmatic, no gene assigned.
- arsenite [extracellular space] <=> arsenite [periplasm]. arsenite diffusion extracellular to periplasm, no gene assigned.
- arsenite [periplasm] <=> arsenite [cytosol]. arsenite transport via diffusion, periplasmatic, no gene assigned.
- arsenate [extracellular space] <=> arsenate [periplasm]. arsenate diffusion extracellular to periplasm, no gene assigned.
- arsenate [periplasm] <=> arsenate [cytosol]. Arsenate transport via permease, periplasmatic, no gene assigned.
- L-aspartate [extracellular space] <=> L-aspartate [periplasm]. L-aspartate diffusion extracellular to periplasm, no gene assigned.
- L-aspartate [periplasm] + ATP [cytosol] + H2O [cytosol] => ADP [cytosol] + L-aspartate [cytosol] + H+ [cytosol] + phosphate [cytosol]. L-aspartate transport via ABC system, periplasmatic (EC 3.6.3.21), no gene assigned.
- L-aspartate [periplasm] + 2 H+ [periplasm] => L-aspartate [cytosol] + 2 H+ [cytosol]. Aspartate transport via proton symport (2 H) irreversible, periplasmatic, no gene assigned.
- L-aspartate [periplasm] + 3 H+ [periplasm] => L-aspartate [cytosol] + 3 H+ [cytosol]. L-asparate transport via proton symport (3 H), periplasmatic, no gene assigned.
- atorvastatin-acid [cytosol] => atorvastatin-acid [periplasm]. beta-glucuronidase reaction product export atorvastatin-acid, periplasmatic, no gene assigned.
- atorvastatin-acid [extracellular space] <=> atorvastatin-acid [periplasm]. atorvastatin-acid diffusion extracellular to periplasm, no gene assigned.
- atorvastatin-acyl-glucuronide / G2 [extracellular space] <=> atorvastatin-acyl-glucuronide / G2 [periplasm]. atorvastatin-acyl-glucuronide / G2 diffusion extracellular to periplasm, no gene assigned.
- atorvastatin-acyl-glucuronide / G2 [periplasm] + H+ [periplasm] => atorvastatin-acyl-glucuronide / G2 [cytosol] + H+ [cytosol]. Glucuronate transport in via proton symport atorvastatin-acyl-glucuronide / G2, periplasmatic, no gene assigned.
- atorvastatin-ether-glucuronide -G1 [extracellular space] <=> atorvastatin-ether-glucuronide -G1 [periplasm]. atorvastatin-ether-glucuronide -G1 diffusion extracellular to periplasm, no gene assigned.
- atorvastatin-ether-glucuronide -G1 [periplasm] + H+ [periplasm] => atorvastatin-ether-glucuronide -G1 [cytosol] + H+ [cytosol]. Glucuronate transport in via proton symport atorvastatin-ether-glucuronide -G1, periplasmatic, no gene assigned.
- atorvastatin-lactone-ether-glucuronide / G3 [extracellular space] <=> atorvastatin-lactone-ether-glucuronide / G3 [periplasm]. atorvastatin-lactone-ether-glucuronide / G3 diffusion extracellular to periplasm, no gene assigned.
- atorvastatin-lactone-ether-glucuronide / G3 [periplasm] + H+ [periplasm] => atorvastatin-lactone-ether-glucuronide / G3 [cytosol] + H+ [cytosol]. Glucuronate transport in via proton symport atorvastatin-lactone-ether-glucuronide / G3, periplasmatic, no gene assigned.
- atorvastatin-lactone [cytosol] => atorvastatin-lactone [periplasm]. beta-glucuronidase reaction product export atorvastatin-lactone, periplasmatic, no gene assigned.
- atorvastatin-lactone [extracellular space] <=> atorvastatin-lactone [periplasm]. atorvastatin-lactone diffusion extracellular to periplasm, no gene assigned.
- Bis-(P-Hydroxy-Phenyl)-Pyridyl-2-Methane Glucuronide [extracellular space] <=> Bis-(P-Hydroxy-Phenyl)-Pyridyl-2-Methane Glucuronide [periplasm]. Bis-(P-Hydroxy-Phenyl)-Pyridyl-2-Methane Glucuronide diffusion extracellular to periplasm, no gene assigned.
- Bis-(P-Hydroxy-Phenyl)-Pyridyl-2-Methane Glucuronide [periplasm] + H+ [periplasm] => Bis-(P-Hydroxy-Phenyl)-Pyridyl-2-Methane Glucuronide [cytosol] + H+ [cytosol]. Glucuronate transport in via proton symport Bis-(P-Hydroxy-Phenyl)-Pyridyl-2-Methane Glucuronide, periplasmatic, no gene assigned.
- (Bis-(P-Hydroxyphenyl)-Pyridyl-2-Methane [cytosol] => (Bis-(P-Hydroxyphenyl)-Pyridyl-2-Methane [periplasm]. beta-glucuronidase reaction product export (Bis-(P-Hydroxyphenyl)-Pyridyl-2-Methane, periplasmatic, no gene assigned.
- (Bis-(P-Hydroxyphenyl)-Pyridyl-2-Methane [extracellular space] <=> (Bis-(P-Hydroxyphenyl)-Pyridyl-2-Methane [periplasm]. (Bis-(P-Hydroxyphenyl)-Pyridyl-2-Methane diffusion extracellular to periplasm, no gene assigned.
- BILR 355 [cytosol] => BILR 355 [periplasm]. beta-glucuronidase reaction product export BILR 355, periplasmatic, no gene assigned.
- BILR 355 [extracellular space] <=> BILR 355 [periplasm]. BILR 355 diffusion extracellular to periplasm, no gene assigned.
- BILR M10 [extracellular space] <=> BILR M10 [periplasm]. BILR M10 diffusion extracellular to periplasm, no gene assigned.
- BILR M10 [periplasm] + H+ [periplasm] => BILR M10 [cytosol] + H+ [cytosol]. Glucuronate transport in via proton symport BILR M10, periplasmatic, no gene assigned.
- BILR M12 [extracellular space] <=> BILR M12 [periplasm]. BILR M12 diffusion extracellular to periplasm, no gene assigned.
- BILR M12 [periplasm] + H+ [periplasm] => BILR M12 [cytosol] + H+ [cytosol]. Glucuronate transport in via proton symport BILR M12, periplasmatic, no gene assigned.
- BILR M14 [cytosol] => BILR M14 [periplasm]. beta-glucuronidase reaction product export BILR M14, periplasmatic, no gene assigned.
- BILR M14 [extracellular space] <=> BILR M14 [periplasm]. BILR M14 diffusion extracellular to periplasm, no gene assigned.
- BILR M15 [extracellular space] <=> BILR M15 [periplasm]. BILR M15 diffusion extracellular to periplasm, no gene assigned.
- BILR M15 [periplasm] + H+ [periplasm] => BILR M15 [cytosol] + H+ [cytosol]. Glucuronate transport in via proton symport BILR M15, periplasmatic, no gene assigned.
- BILR M16 [extracellular space] <=> BILR M16 [periplasm]. BILR M16 diffusion extracellular to periplasm, no gene assigned.
- BILR M16 [periplasm] + H+ [periplasm] => BILR M16 [cytosol] + H+ [cytosol]. Glucuronate transport in via proton symport BILR M16, periplasmatic, no gene assigned.
- BILR M7 [cytosol] => BILR M7 [periplasm]. beta-glucuronidase reaction product export BILR M7, periplasmatic, no gene assigned.
- BILR M7 [extracellular space] <=> BILR M7 [periplasm]. BILR M7 diffusion extracellular to periplasm, no gene assigned.
- Bosentan Glucuronide [extracellular space] <=> Bosentan Glucuronide [periplasm]. Bosentan Glucuronide diffusion extracellular to periplasm, no gene assigned.
- Bosentan Glucuronide [periplasm] + H+ [periplasm] => Bosentan Glucuronide [cytosol] + H+ [cytosol]. Glucuronate transport in via proton symport Bosentan Glucuronide, periplasmatic, no gene assigned.
- Bosentan [cytosol] => Bosentan [periplasm]. beta-glucuronidase reaction product export Bosentan, periplasmatic, no gene assigned.
- Bosentan [extracellular space] <=> Bosentan [periplasm]. Bosentan diffusion extracellular to periplasm, no gene assigned.
- Biotin [extracellular space] <=> Biotin [periplasm]. Biotin diffusion extracellular to periplasm, no gene assigned.
- Biotin [periplasm] <=> Biotin [cytosol]. Biotin uptake via permease (reversible), periplasmatic, no gene assigned.
- butanesulfonate [extracellular space] <=> butanesulfonate [periplasm]. butanesulfonate diffusion extracellular to periplasm, no gene assigned.
- ATP [cytosol] + butanesulfonate [periplasm] + H2O [cytosol] => ADP [cytosol] + butanesulfonate [cytosol] + H+ [cytosol] + phosphate [cytosol]. butanesulfonate transport via ABC system, periplasmatic, no gene assigned.
- Butyrate [extracellular space] <=> Butyrate [periplasm]. butyrate diffusion extracellular to periplasm, no gene assigned.
- Butyrate [periplasm] + H+ [periplasm] <=> Butyrate [cytosol] + H+ [cytosol]. Butyrate Transport via Proton Symport, Reversible, periplasmatic, no gene assigned.
- Benzamide [periplasm] + H+ [periplasm] <=> Benzamide [cytosol] + H+ [cytosol]. Benzamide transport via proton symport, periplasm, no gene assigned.
- Benzoic Acid Glucuronide [extracellular space] <=> Benzoic Acid Glucuronide [periplasm]. Benzoic Acid Glucuronide diffusion extracellular to periplasm, no gene assigned.
- Benzoic Acid Glucuronide [periplasm] + H+ [periplasm] => Benzoic Acid Glucuronide [cytosol] + H+ [cytosol]. Glucuronate transport in via proton symport Benzoic Acid Glucuronide, periplasmatic, no gene assigned.
- benzoate [cytosol] => benzoate [periplasm]. beta-glucuronidase reaction product export Benzoate, periplasmatic, no gene assigned.
- benzoate [extracellular space] <=> benzoate [periplasm]. benzoate diffusion extracellular to periplasm, no gene assigned.
- chenodeoxycholate [extracellular space] <=> chenodeoxycholate [periplasm]. chenodeoxycholate diffusion extracellular to periplasm, no gene assigned.
- chenodeoxycholate [periplasm] + H+ [periplasm] <=> chenodeoxycholate [cytosol] + H+ [cytosol]. Bile acid transport, chenodeoxycholate, periplasmatic, no gene assigned.
- calcium(2+) [extracellular space] <=> calcium(2+) [periplasm]. calcium(2+) diffusion extracellular to periplasm (EC 3.6.3.8), no gene assigned.
- calcium(2+) [periplasm] + H+ [cytosol] => calcium(2+) [cytosol] + H+ [periplasm]. Calcium transport via proton antiport, irreversible, periplasmatic, no gene assigned.
- S-carboxy ibuprofen glucuronide [extracellular space] <=> S-carboxy ibuprofen glucuronide [periplasm]. S-carboxy ibuprofen glucuronide diffusion extracellular to periplasm, no gene assigned.
- S-carboxy ibuprofen glucuronide [periplasm] + H+ [periplasm] => S-carboxy ibuprofen glucuronide [cytosol] + H+ [cytosol]. Glucuronate transport in via proton symport (in),S-carboxy ibuprofen glucuronide, periplasmatic, no gene assigned.
- S-carboxy ibuprofen [cytosol] => S-carboxy ibuprofen [periplasm]. beta-glucuronidase reaction product export,S-carboxy ibuprofen, periplasmatic, no gene assigned.
- S-carboxy ibuprofen [extracellular space] <=> S-carboxy ibuprofen [periplasm]. S-carboxy ibuprofen diffusion extracellular to periplasm, no gene assigned.
- Cob(I)alamin [extracellular space] <=> Cob(I)alamin [periplasm]. Cob(I)alamin diffusion extracellular to periplasm, no gene assigned.
- ATP [cytosol] + Cob(I)alamin [periplasm] + H2O [cytosol] => ADP [cytosol] + Cob(I)alamin [cytosol] + H+ [cytosol] + phosphate [cytosol]. Cob(1)alamin transport via ABC system, periplasmatic (EC 3.6.3.33), no gene assigned.
- Cob(I)alamin [cytosol] => Cob(I)alamin [periplasm]. Cobalamin secretion, periplasmatic, no gene assigned.
- Cob(II)alamin [extracellular space] <=> Cob(II)alamin [periplasm]. Cob(II)alamin diffusion extracellular to periplasm, no gene assigned.
- ATP [cytosol] + Cob(II)alamin [periplasm] + H2O [cytosol] => ADP [cytosol] + Cob(II)alamin [cytosol] + H+ [cytosol] + phosphate [cytosol]. Cob(II)alamin transport via ABC system, periplasmatic, no gene assigned.
- Carbamazepine Glucuronide [extracellular space] <=> Carbamazepine Glucuronide [periplasm]. Carbamazepine Glucuronide diffusion extracellular to periplasm, no gene assigned.
- Carbamazepine Glucuronide [periplasm] + H+ [periplasm] => Carbamazepine Glucuronide [cytosol] + H+ [cytosol]. Glucuronate transport in via proton symport Carbamazepine Glucuronide, periplasmatic, no gene assigned.
- Carbamazepine [cytosol] => Carbamazepine [periplasm]. beta-glucuronidase reaction product export Carbamazepine, periplasmatic, no gene assigned.
- Carbamazepine [extracellular space] <=> Carbamazepine [periplasm]. Carbamazepine diffusion extracellular to periplasm, no gene assigned.
- ATP [cytosol] + Cadmium [cytosol] + H2O [cytosol] => ADP [cytosol] + Cadmium [periplasm] + H+ [cytosol] + phosphate [cytosol]. cadmium transport out via ABC system, periplasmatic, no gene assigned.
- Cadmium [extracellular space] <=> Cadmium [periplasm]. Cadmium diffusion extracellular to periplasm, no gene assigned.
- CD6168 Glucuronide [extracellular space] <=> CD6168 Glucuronide [periplasm]. CD6168 Glucuronide diffusion extracellular to periplasm, no gene assigned.
- CD6168 Glucuronide [periplasm] + H+ [periplasm] => CD6168 Glucuronide [cytosol] + H+ [cytosol]. Glucuronate transport in via proton symport CD6168 Glucuronide, periplasmatic, no gene assigned.
- CD6168 [cytosol] => CD6168 [periplasm]. beta-glucuronidase reaction product export CD6168, periplasmatic, no gene assigned.
- CD6168 [extracellular space] <=> CD6168 [periplasm]. CD6168 diffusion extracellular to periplasm, no gene assigned.
- L-cysteinylglycine [extracellular space] <=> L-cysteinylglycine [periplasm]. L-cysteinylglycine diffusion extracellular to periplasm, no gene assigned.
- ATP [cytosol] + L-cysteinylglycine [periplasm] + H2O [cytosol] => ADP [cytosol] + L-cysteinylglycine [cytosol] + H+ [cytosol] + phosphate [cytosol]. L-cysteinylglycine transport via ABC system, periplasmatic, no gene assigned.
- Chloramphenicol 3-Glucuronide [extracellular space] <=> Chloramphenicol 3-Glucuronide [periplasm]. Chloramphenicol 3-Glucuronide diffusion extracellular to periplasm, no gene assigned.
- Chloramphenicol 3-Glucuronide [periplasm] + H+ [periplasm] => Chloramphenicol 3-Glucuronide [cytosol] + H+ [cytosol]. Glucuronate transport in via proton symport Chloramphenicol 3-Glucuronide, periplasmatic, no gene assigned.
- Chloramphenicol [cytosol] => Chloramphenicol [periplasm]. beta-glucuronidase reaction product export Chloramphenicol, periplasmatic, no gene assigned.
- Chloramphenicol [extracellular space] <=> Chloramphenicol [periplasm]. Chloramphenicol diffusion extracellular to periplasm, no gene assigned.
- Cholate [extracellular space] <=> Cholate [periplasm]. Cholate diffusion extracellular to periplasm, no gene assigned.
- Cholate [periplasm] + H+ [periplasm] <=> Cholate [cytosol] + H+ [cytosol]. Bile acid transport, cholate, periplasmatic, no gene assigned.
- Choline [extracellular space] <=> Choline [periplasm]. Choline diffusion extracellular to periplasm, no gene assigned.
- Choline [periplasm] + H+ [periplasm] <=> Choline [cytosol] + H+ [cytosol]. choline transport via proton symport, reversible, periplasmatic, no gene assigned.
- Citrate [extracellular space] <=> Citrate [periplasm]. Citrate diffusion extracellular to periplasm, no gene assigned.
- Citrate [periplasm] + Succinate [cytosol] <=> Citrate [cytosol] + Succinate [periplasm]. Citrate transport via succinate antiport, periplasmatic, no gene assigned.
- 2 H+ [periplasm] + Succinate [periplasm] => 2 H+ [cytosol] + Succinate [cytosol]. succinate transport via proton symport (2 H), periplasmatic, no gene assigned.
- Succinate [cytosol] <=> Succinate [periplasm]. Succinate transport via diffusion, periplasmatic, no gene assigned.
- 3 H+ [periplasm] + Succinate [periplasm] => 3 H+ [cytosol] + Succinate [cytosol]. Succintate transport via proton symport (3 H), periplasmatic, no gene assigned.
- Succinate [extracellular space] <=> Succinate [periplasm]. Succinate diffusion extracellular to periplasm, no gene assigned.
- Carboxycelecoxib Glucuronide [extracellular space] <=> Carboxycelecoxib Glucuronide [periplasm]. Carboxycelecoxib Glucuronide diffusion extracellular to periplasm, no gene assigned.
- Carboxycelecoxib Glucuronide [periplasm] + H+ [periplasm] => Carboxycelecoxib Glucuronide [cytosol] + H+ [cytosol]. Glucuronate transport in via proton symport Carboxycelecoxib Glucuronide, periplasmatic, no gene assigned.
- Carboxycelecoxib [cytosol] => Carboxycelecoxib [periplasm]. beta-glucuronidase reaction product export Carboxycelecoxib, periplasmatic, no gene assigned.
- Carboxycelecoxib [extracellular space] <=> Carboxycelecoxib [periplasm]. Carboxycelecoxib diffusion extracellular to periplasm, no gene assigned.
- Celecoxib Glucuronide [extracellular space] <=> Celecoxib Glucuronide [periplasm]. Celecoxib Glucuronide diffusion extracellular to periplasm, no gene assigned.
- Celecoxib Glucuronide [periplasm] + H+ [periplasm] => Celecoxib Glucuronide [cytosol] + H+ [cytosol]. Glucuronate transport in via proton symport Celecoxib Glucuronide, periplasmatic, no gene assigned.
- Celecoxib [cytosol] => Celecoxib [periplasm]. beta-glucuronidase reaction product export Celecoxib, periplasmatic, no gene assigned.
- Celecoxib [extracellular space] <=> Celecoxib [periplasm]. Celecoxib diffusion extracellular to periplasm, no gene assigned.
- Clopidogrel Carboxylic Acid [cytosol] => Clopidogrel Carboxylic Acid [periplasm]. beta-glucuronidase reaction product export Clopidogrel Carboxylic Acid, periplasmatic, no gene assigned.
- Clopidogrel Carboxylic Acid [extracellular space] <=> Clopidogrel Carboxylic Acid [periplasm]. Clopidogrel Carboxylic Acid diffusion extracellular to periplasm, no gene assigned.
- Clopidogrel Acyl-Beta-D-Glucuronide [extracellular space] <=> Clopidogrel Acyl-Beta-D-Glucuronide [periplasm]. Clopidogrel Acyl-Beta-D-Glucuronide diffusion extracellular to periplasm, no gene assigned.
- Clopidogrel Acyl-Beta-D-Glucuronide [periplasm] + H+ [periplasm] => Clopidogrel Acyl-Beta-D-Glucuronide [cytosol] + H+ [cytosol]. Glucuronate transport in via proton symport Clopidogrel Acyl-Beta-D-Glucuronide, periplasmatic, no gene assigned.
- Chloride [extracellular space] <=> Chloride [periplasm]. Chloride diffusion extracellular to periplasm, no gene assigned.
- Chloride [periplasm] <=> Chloride [cytosol]. Major Facilitator(MFS) TCDB:2.A.1.14.6, periplasmatic, no gene assigned.
- CO2 [extracellular space] <=> CO2 [periplasm]. carbon dioxide diffusion extracellular to periplasm, no gene assigned.
- CO2 [periplasm] <=> CO2 [cytosol]. CO2 Transporter via Diffusion, periplasmatic, no gene assigned.
- Co2+ [extracellular space] <=> Co2+ [periplasm]. Co2+ diffusion extracellular to periplasm, no gene assigned.
- Co2+ [cytosol] <=> Co2+ [periplasm]. cobalt transport in/out via permease (no H+), periplasmatic, no gene assigned.
- L-Carnitine [extracellular space] <=> L-Carnitine [periplasm]. L-Carnitine diffusion extracellular to periplasm, no gene assigned.
- L-Carnitine [periplasm] + gamma-butyrobetaine [cytosol] <=> L-Carnitine [cytosol] + gamma-butyrobetaine [periplasm]. Carnitine/butyrobetaine antiporter, periplasmatic, no gene assigned.
- gamma-butyrobetaine [extracellular space] <=> gamma-butyrobetaine [periplasm]. gamma-butyrobetaine diffusion extracellular to periplasm, no gene assigned.
- cerivastatin-M1 [cytosol] => cerivastatin-M1 [periplasm]. beta-glucuronidase reaction product export cerivastatin-M1, periplasmatic, no gene assigned.
- cerivastatin-M1 [extracellular space] <=> cerivastatin-M1 [periplasm]. cerivastatin-M1 diffusion extracellular to periplasm, no gene assigned.
- cerivastatin-M23 [cytosol] => cerivastatin-M23 [periplasm]. beta-glucuronidase reaction product export cerivastatin-M23, periplasmatic, no gene assigned.
- cerivastatin-M23 [extracellular space] <=> cerivastatin-M23 [periplasm]. cerivastatin-M23 diffusion extracellular to periplasm, no gene assigned.
- cytosine [extracellular space] <=> cytosine [periplasm]. cytosine diffusion extracellular to periplasm, no gene assigned.
- cytosine [periplasm] + H+ [periplasm] => cytosine [cytosol] + H+ [cytosol]. cytosine transport in via proton symport, periplasmatic, no gene assigned.

Subsystem: Transport, periplasmatic